ecModel (SysBioChalmers/EnzymeConstrained_humanModels): Aminoacyl-tRNA biosynthesis
Organism: Homo sapiens
57 reactions and 57 genes.

- ATP + tRNA(tyr) + tyrosine => pmet_HMR_5130 in the cytosol. (arm), encoded by YARS1 or YARS2.
- pmet_HMR_5130 [cytosol] + 3.6075e-05 prot_P54577 [extracellular] => AMP [cytosol] + L-tyrosyl-tRNA(tyr) [cytosol] + PPi [cytosol]. (No1), encoded by YARS1.
- pmet_HMR_5130 [cytosol] + 3.6075e-05 prot_Q9Y2Z4 [extracellular] => AMP [cytosol] + L-tyrosyl-tRNA(tyr) [cytosol] + PPi [cytosol]. (No2), encoded by YARS2.
- alanine + ATP + tRNA(ala) => pmet_HMR_5131 in the cytosol. (arm), encoded by AARS1 or AARS2.
- pmet_HMR_5131 [cytosol] + 2.3148e-06 prot_P49588 [extracellular] => AMP [cytosol] + L-alanyl-tRNA(ala) [cytosol] + PPi [cytosol]. (No1), encoded by AARS1.
- pmet_HMR_5131 [cytosol] + 2.3148e-06 prot_Q5JTZ9 [extracellular] => AMP [cytosol] + L-alanyl-tRNA(ala) [cytosol] + PPi [cytosol]. (No2), encoded by AARS2.
- arginine + ATP + tRNA(arg) => pmet_HMR_5132 in the cytosol. (arm), encoded by RARS1 or RARS2.
- pmet_HMR_5132 [cytosol] + 1.7921e-05 prot_P54136 [extracellular] => AMP [cytosol] + L-arginyl-tRNA(arg) [cytosol] + PPi [cytosol]. (No1), encoded by RARS1.
- pmet_HMR_5132 [cytosol] + 1.7921e-05 prot_Q5T160 [extracellular] => AMP [cytosol] + L-arginyl-tRNA(arg) [cytosol] + PPi [cytosol]. (No2), encoded by RARS2.
- asparagine + ATP + tRNA(asn) => pmet_HMR_5133 in the cytosol. (arm), encoded by NARS1 or NARS2.
- pmet_HMR_5133 [cytosol] + 2.7503e-05 prot_O43776 [extracellular] => AMP [cytosol] + L-asparaginyl-tRNA(asn) [cytosol] + PPi [cytosol]. (No1), encoded by NARS1.
- pmet_HMR_5133 [cytosol] + 2.7503e-05 prot_Q96I59 [extracellular] => AMP [cytosol] + L-asparaginyl-tRNA(asn) [cytosol] + PPi [cytosol]. (No2), encoded by NARS2.
- aspartate + ATP + tRNA(asp) => pmet_HMR_5134 in the cytosol. (arm), encoded by DARS1 or DARS2.
- pmet_HMR_5134 [cytosol] + 4.1459e-05 prot_P14868 [extracellular] => AMP [cytosol] + L-aspartyl-tRNA(asp) [cytosol] + PPi [cytosol]. (No1), encoded by DARS1.
- pmet_HMR_5134 [cytosol] + 4.1459e-05 prot_Q6PI48 [extracellular] => AMP [cytosol] + L-aspartyl-tRNA(asp) [cytosol] + PPi [cytosol]. (No2), encoded by DARS2.
- ATP + cysteine + tRNA(cys) => pmet_HMR_5135 in the cytosol. (arm), encoded by CARS1 or CARS2 or ENSG00000278191.
- pmet_HMR_5135 [cytosol] + 1.9562e-06 prot_P49589 [extracellular] => AMP [cytosol] + L-cysteinyl-tRNA(cys) [cytosol] + PPi [cytosol]. (No1), encoded by CARS1.
- pmet_HMR_5135 [cytosol] + 1.9562e-06 prot_Q9HA77 [extracellular] => AMP [cytosol] + L-cysteinyl-tRNA(cys) [cytosol] + PPi [cytosol]. (No2), encoded by CARS2.
- ATP [cytosol] + glutamine [cytosol] + tRNA(gln) [cytosol] + 9.9206e-05 prot_P47897 [extracellular] => AMP [cytosol] + L-glutaminyl-tRNA(gln) [cytosol] + PPi [cytosol]. (No1), encoded by QARS1.
- ATP + glutamate + tRNA(glu) => pmet_HMR_5137 in the cytosol. (arm), encoded by EARS2 or EPRS1.
- pmet_HMR_5137 [cytosol] + 0.0002354 prot_Q5JPH6 [extracellular] => AMP [cytosol] + L-glutamyl-tRNA(glu) [cytosol] + PPi [cytosol]. (No1), encoded by EARS2.
- pmet_HMR_5137 [cytosol] + 3.4294e-06 prot_P07814 [extracellular] => AMP [cytosol] + L-glutamyl-tRNA(glu) [cytosol] + PPi [cytosol]. (No2), encoded by EPRS1.
- ATP [cytosol] + glycine [cytosol] + tRNA(gly) [cytosol] + 1.6693e-05 prot_P41250 [extracellular] => AMP [cytosol] + glycyl-tRNA(gly) [cytosol] + PPi [cytosol]. (No1), encoded by GARS1.
- ATP + histidine + tRNA(his) => pmet_HMR_5139 in the cytosol. (arm), encoded by HARS2 or HARS1.
- pmet_HMR_5139 [cytosol] + 6.9444e-06 prot_P49590 [extracellular] => AMP [cytosol] + L-histidyl-tRNA(his) [cytosol] + PPi [cytosol]. (No1), encoded by HARS2.
- pmet_HMR_5139 [cytosol] + 6.9444e-06 prot_P12081 [extracellular] => AMP [cytosol] + L-histidyl-tRNA(his) [cytosol] + PPi [cytosol]. (No2), encoded by HARS1.
- ATP + isoleucine + tRNA(ile) => pmet_HMR_5140 in the cytosol. (arm), encoded by IARS2 or IARS1.
- pmet_HMR_5140 [cytosol] + 2.6709e-06 prot_Q9NSE4 [extracellular] => AMP [cytosol] + L-isoleucyl-tRNA(ile) [cytosol] + PPi [cytosol]. (No1), encoded by IARS2.
- pmet_HMR_5140 [cytosol] + 2.6709e-06 prot_P41252 [extracellular] => AMP [cytosol] + L-isoleucyl-tRNA(ile) [cytosol] + PPi [cytosol]. (No2), encoded by IARS1.
- ATP + leucine + tRNA(leu) => pmet_HMR_5141 in the cytosol. (arm), encoded by LARS2 or LARS1.
- pmet_HMR_5141 [cytosol] + 0.00034722 prot_Q15031 [extracellular] => AMP [cytosol] + L-leucyl-tRNA(leu) [cytosol] + PPi [cytosol]. (No1), encoded by LARS2.
- pmet_HMR_5141 [cytosol] + 0.00034722 prot_Q9P2J5 [extracellular] => AMP [cytosol] + L-leucyl-tRNA(leu) [cytosol] + PPi [cytosol]. (No2), encoded by LARS1.
- ATP [cytosol] + lysine [cytosol] + tRNA(lys) [cytosol] + 6.4901e-06 prot_Q15046 [extracellular] => AMP [cytosol] + L-lysyl-tRNA(lys) [cytosol] + PPi [cytosol]. (No1), encoded by KARS1.
- ATP + methionine + tRNA(met) => pmet_HMR_5143 in the cytosol. (arm), encoded by MARS1 or MARS2.
- 0.0084175 prot_P56192 [extracellular] + pmet_HMR_5143 [cytosol] => AMP [cytosol] + L-methionyl-tRNA(met) [cytosol] + PPi [cytosol]. (No1), encoded by MARS1.
- 10-formyl-THF [cytosol] + L-methionyl-tRNA(met) [cytosol] + 0.00029869 prot_Q96DP5 [extracellular] => N-formylmethionyl-tRNA [cytosol] + THF [cytosol]. (No1), encoded by MTFMT.
- 0.0084175 prot_Q96GW9 [extracellular] + pmet_HMR_5143 [cytosol] => AMP [cytosol] + L-methionyl-tRNA(met) [cytosol] + PPi [cytosol]. (No2), encoded by MARS2.
- ATP + phenylalanine + tRNA(phe) => pmet_HMR_5145 in the cytosol. (arm), encoded by FARSB or FARS2 or FARSA.
- pmet_HMR_5145 [cytosol] + 9.5785e-05 prot_Q9NSD9 [extracellular] => AMP [cytosol] + L-phenylalanyl-tRNA(phe) [cytosol] + PPi [cytosol]. (No1), encoded by FARSB.
- pmet_HMR_5145 [cytosol] + 9.5785e-05 prot_O95363 [extracellular] => AMP [cytosol] + L-phenylalanyl-tRNA(phe) [cytosol] + PPi [cytosol]. (No2), encoded by FARS2.
- pmet_HMR_5145 [cytosol] + 9.5785e-05 prot_Q9Y285 [extracellular] => AMP [cytosol] + L-phenylalanyl-tRNA(phe) [cytosol] + PPi [cytosol]. (No3), encoded by FARSA.
- ATP + proline + tRNA(pro) => pmet_HMR_5146 in the cytosol. (arm), encoded by EPRS1 or PARS2.
- 3.4294e-06 prot_P07814 [extracellular] + pmet_HMR_5146 [cytosol] => AMP [cytosol] + L-prolyl-tRNA(pro) [cytosol] + PPi [cytosol]. (No1), encoded by EPRS1.
- pmet_HMR_5146 [cytosol] + 3.4294e-06 prot_Q7L3T8 [extracellular] => AMP [cytosol] + L-prolyl-tRNA(pro) [cytosol] + PPi [cytosol]. (No2), encoded by PARS2.
- ATP + serine + tRNA(ser) => pmet_HMR_5147 in the cytosol. (arm), encoded by SARS1 or SARS2 or ENSG00000283104.
- pmet_HMR_5147 [cytosol] + 7.1225e-05 prot_P49591 [extracellular] => AMP [cytosol] + L-seryl-tRNA(ser) [cytosol] + PPi [cytosol]. (No1), encoded by SARS1.
- pmet_HMR_5147 [cytosol] + 7.1225e-05 prot_Q9NP81 [extracellular] => AMP [cytosol] + L-seryl-tRNA(ser) [cytosol] + PPi [cytosol]. (No2), encoded by SARS2.
- ATP + threonine + tRNA(thr) => pmet_HMR_5148 in the cytosol. (arm), encoded by TARS1 or TARS2 or TARS3.
- pmet_HMR_5148 [cytosol] + 3.0864e-06 prot_P26639 [extracellular] => AMP [cytosol] + L-threonyl-tRNA(thr) [cytosol] + PPi [cytosol]. (No1), encoded by TARS1.
- pmet_HMR_5148 [cytosol] + 3.0864e-06 prot_Q9BW92 [extracellular] => AMP [cytosol] + L-threonyl-tRNA(thr) [cytosol] + PPi [cytosol]. (No2), encoded by TARS2.
- pmet_HMR_5148 [cytosol] + 3.0864e-06 prot_A2RTX5 [extracellular] => AMP [cytosol] + L-threonyl-tRNA(thr) [cytosol] + PPi [cytosol]. (No3), encoded by TARS3.
- ATP + tRNA(trp) + tryptophan => pmet_HMR_5149 in the cytosol. (arm), encoded by WARS2 or WARS1.
- pmet_HMR_5149 [cytosol] + 0.00019841 prot_Q9UGM6 [extracellular] => AMP [cytosol] + L-tryptophanyl-tRNA(trp) [cytosol] + PPi [cytosol]. (No1), encoded by WARS2.
- pmet_HMR_5149 [cytosol] + 0.00019841 prot_P23381 [extracellular] => AMP [cytosol] + L-tryptophanyl-tRNA(trp) [cytosol] + PPi [cytosol]. (No2), encoded by WARS1.
- ATP + tRNA(val) + valine => pmet_HMR_5150 in the cytosol. (arm), encoded by ENSG00000096171 or VARS2 or VARS1 or ENSG00000206476 or ENSG00000223494 or ENSG00000224264 or ENSG00000226589 or ENSG00000227686 or ENSG00000230985 or ENSG00000231116 or ENSG00000231945 or ENSG00000234032 or ENSG00000236178 or ENSG00000285089 or ENSG00000285192 or ENSG00000285213 or ENSG00000285224 or ENSG00000285515.
- pmet_HMR_5150 [cytosol] + 5.5556e-06 prot_Q5ST30 [extracellular] => AMP [cytosol] + L-valyl-tRNA(val) [cytosol] + PPi [cytosol]. (No1), encoded by VARS2.
- pmet_HMR_5150 [cytosol] + 5.5556e-06 prot_P26640 [extracellular] => AMP [cytosol] + L-valyl-tRNA(val) [cytosol] + PPi [cytosol]. (No2), encoded by VARS1.